Arginine biosynthesis - Serratia sp. FS14
KEGG pathway serf00220
Organism: Serratia sp. FS14 (Prokaryotes > Bacteria > Enterobacteria > Serratia)
Projected from a reference pathway through KEGG orthologs, so not all of it need apply to this organism.
Class: Metabolism > Amino acid metabolism

Ornithine biosynthesis, glutamate => ornithine (module M00028, complete in this genome):
Step 1: L-Glutamate => N-Acetyl-L-glutamate. Acetyl-CoA + L-Glutamate <=> CoA + N-Acetyl-L-glutamate (R00259, EC 2.3.1.1). Catalysed by amino-acid N-acetyltransferase: L085_09025.
Step 2: N-Acetyl-L-glutamate => N-Acetyl-L-glutamate 5-phosphate. ATP + N-Acetyl-L-glutamate <=> ADP + N-Acetyl-L-glutamate 5-phosphate (R02649, EC 2.7.2.8). Catalysed by acetylglutamate kinase: L085_03830.
Step 3: N-Acetyl-L-glutamate 5-phosphate => N-Acetyl-L-glutamate 5-semialdehyde. N-Acetyl-L-glutamate 5-semialdehyde + Orthophosphate + NADP+ <=> N-Acetyl-L-glutamate 5-phosphate + NADPH + H+ (R03443, EC 1.2.1.38). Catalysed by N-acetyl-gamma-glutamyl-phosphate reductase: argC (L085_03835).
Step 4: N-Acetyl-L-glutamate 5-semialdehyde => N-Acetylornithine. N-Acetylornithine + 2-Oxoglutarate <=> N-Acetyl-L-glutamate 5-semialdehyde + L-Glutamate (R02283, EC 2.6.1.11). Catalysed by acetylornithine/N-succinyldiaminopimelate aminotransferase: argD (L085_02935).
Step 5: N-Acetylornithine => L-Ornithine. N-Acetylornithine + H2O <=> Acetate + L-Ornithine (R00669, EC 3.5.1.16). Catalysed by acetylornithine deacetylase: L085_03840.

Arginine biosynthesis, glutamate => acetylcitrulline => arginine (module M00845, partly present):
Step 1: L-Glutamate => N-Acetyl-L-glutamate. Reaction R00259 (L085_09025), as in step 1 of module M00028.
Step 2: N-Acetyl-L-glutamate => N-Acetyl-L-glutamate 5-phosphate. Reaction R02649 (L085_03830), as in step 2 of module M00028.
Step 3: N-Acetyl-L-glutamate 5-phosphate => N-Acetyl-L-glutamate 5-semialdehyde. Reaction R03443 (argC), as in step 3 of module M00028.
Step 4: N-Acetyl-L-glutamate 5-semialdehyde => N-Acetylornithine. Reaction R02283 (argD), as in step 4 of module M00028.
Step 5: N-Acetylornithine + Carbamoyl phosphate => N-Acetyl-L-citrulline. Reaction R07245. No gene is listed for this step.
Step 6: N-Acetyl-L-citrulline => L-Citrulline. N-Acetyl-L-citrulline + H2O <=> Acetate + L-Citrulline (R09107, EC 3.5.1.16). Catalysed by acetylornithine deacetylase: L085_03840.
Step 7: L-Citrulline + L-Aspartate => N-(L-Arginino)succinate. Reaction R01954. No gene is listed for this step.
Step 8: N-(L-Arginino)succinate => L-Arginine + Fumarate. N-(L-Arginino)succinate <=> Fumarate + L-Arginine (R01086, EC 4.3.2.1). Catalysed by argininosuccinate lyase: L085_03815.

Ornithine-ammonia cycle (module M00978, partly present):
Step 1: Ammonia => L-Glutamine. ATP + L-Glutamate + Ammonia <=> ADP + Orthophosphate + L-Glutamine (R00253, EC 6.3.1.2). Catalysed by glutamine synthetase: glnA (L085_04270).
Step 2: L-Glutamine => Carbamoyl phosphate. 2 ATP + L-Glutamine + HCO3- + H2O <=> 2 ADP + Orthophosphate + L-Glutamate + Carbamoyl phosphate (R00575, EC 6.3.5.5). Catalysed by carbamoyl-phosphate synthase large subunit: carB (L085_00755); carbamoyl-phosphate synthase small subunit: L085_00760.
Step 3: Carbamoyl phosphate => L-Citrulline. Carbamoyl phosphate + L-Ornithine <=> Orthophosphate + L-Citrulline (R01398, EC 2.1.3.3). Catalysed by ornithine carbamoyltransferase: L085_01645.
Step 4: L-Citrulline => N-(L-Arginino)succinate. Reaction R01954. No gene is listed for this step.
Step 5: N-(L-Arginino)succinate => L-Arginine. Reaction R01086 (L085_03815), as in step 8 of module M00845.
Step 6: L-Arginine => CO2 + Ammonia. Reaction R13308. No gene is listed for this step.

Further reactions:
L-Glutamate <=> Ammonia. L-Glutamate + NAD+ + H2O <=> 2-Oxoglutarate + Ammonia + NADH + H+ (R00243, EC 1.4.1.3). Catalysed by glutamate dehydrogenase (NAD(P)+): L085_16395.
Ammonia <=> Carbamoyl phosphate. ATP + Ammonia + HCO3- <=> ADP + Carbamoyl phosphate + H2O (R00150, EC 2.7.2.2). Catalysed by carbamate kinase: L085_22935.
L-Glutamate <=> Ammonia. L-Glutamate + NADP+ + H2O <=> 2-Oxoglutarate + Ammonia + NADPH + H+ (R00248, EC 1.4.1.3, 1.4.1.4). Catalysed by glutamate dehydrogenase (NAD(P)+): L085_16395; glutamate dehydrogenase (NADP+): L085_03520.
L-Glutamine => Ammonia. L-Glutamine + H2O <=> L-Glutamate + Ammonia (R00256, EC 3.5.1.2, 6.3.5.5). Catalysed by glutaminase: L085_07800; carbamoyl-phosphate synthase large subunit: carB; carbamoyl-phosphate synthase small subunit: L085_00760.
Urea <=> Urea-1-carboxylate. ATP + Urea + HCO3- <=> ADP + Orthophosphate + Urea-1-carboxylate (R00774, EC 6.3.4.6). Catalysed by urea/guanidine carboxylase: L085_21505.
Urea-1-carboxylate => CO2. Urea-1-carboxylate + H2O <=> 2 CO2 + 2 Ammonia (R00005, EC 3.5.1.54). Catalysed by allophanate hydrolase: L085_21510.
2-Oxoglutarate => L-Glutamate. L-Alanine + 2-Oxoglutarate <=> Pyruvate + L-Glutamate (R00258, EC 2.6.1.2). Catalysed by alanine-synthesizing transaminase: L085_11585.
2-Oxoglutarate => L-Glutamate. L-Aspartate + 2-Oxoglutarate <=> Oxaloacetate + L-Glutamate (R00355, EC 2.6.1.1). Catalysed by aspartate aminotransferase: L085_19920.

Compounds on the reference map, across all species:
CO2; Ammonia; L-Glutamate; 2-Oxoglutarate; L-Aspartate; L-Arginine; L-Glutamine; L-Ornithine; Urea; Fumarate; Carbamoyl phosphate; HCO3-; L-Citrulline; N-Acetylornithine; N-Acetyl-L-glutamate; Urea-1-carboxylate; N-Acetyl-L-glutamate 5-semialdehyde; N-(L-Arginino)succinate; N-Acetyl-L-glutamate 5-phosphate; N-Acetyl-L-citrulline; LysW-L-glutamate; LysW-L-glutamyl 5-phosphate; LysW-L-glutamate 5-semialdehyde; LysW-L-ornithine

Modules complete in this genome:
Ornithine biosynthesis, glutamate => ornithine (M00028)

Related pathways:
Citrate cycle (TCA cycle); Pyrimidine metabolism; Alanine, aspartate and glutamate metabolism; Arginine and proline metabolism; D-Amino acid metabolism; Nitrogen metabolism
